One subsystem of KBase model GCF_000270245.1, a genome-scale metabolic model of Microlunatus phosphovorus NM-1: 8 reactions and 10 genes.
The model file names no subsystems; reactions are grouped by the subsystem or pathway that their identifiers have in BiGG, VMH, KEGG or MetaCyc, so a group may be only a fragment of its pathway.

1. D-Fructose 1-phosphate D-glyceraldehyde-3-phosphate-lyase, EC 4.1.2.13
   D-fructose-1-phosphate <-> Glycerone-phosphate + D-Glyceraldehyde  (cytosol)
   Genes: MLP_RS03140

2. L-Rhamnulose-1-phosphate lactaldehyde-lyase, EC 4.1.2.19
   L-Rhamnulose 1-phosphate <-> Glycerone-phosphate + L-Lactaldehyde  (cytosol)
   Genes: MLP_RS04690

3. D-Glucitol:NAD+ 2-oxidoreductase, EC 1.1.1.124, 1.1.1.138, 1.1.1.14
   NAD + Sorbitol <-> NADH + H+ + D-Fructose  (cytosol)
   Genes: MLP_RS17875 and MLP_RS19380 and MLP_RS09780

4. D-Mannitol:NAD+ 2-oxidoreductase, EC 1.1.1.11, 1.1.1.124, 1.1.1.138
   NAD + D-Mannitol <-> NADH + H+ + D-Fructose  (cytosol)
   Genes: MLP_RS17040

5. L-Rhamnose ketol-isomerase, EC 5.3.1.14
   L-Rhamnose <-> L-Rhamnulose  (cytosol)
   Genes: MLP_RS04685

6. ATP:L-rhamnulose 1-phosphotransferase, EC 2.7.1.5
   ATP + L-Rhamnulose <-> ADP + H+ + L-Rhamnulose 1-phosphate  (cytosol)
   Genes: MLP_RS04710

7. D-Mannose 6-phosphate 1,6-phosphomutase, EC 5.4.2.8
   D-mannose-6-phosphate <-> D-Mannose1-phosphate  (cytosol)
   Genes: MLP_RS18970

8. GDP:D-mannose-1-phosphate guanylyltransferase, EC 2.7.7.22
   GDP + D-Mannose1-phosphate <-> Phosphate + GDP-mannose  (cytosol)
   Genes: MLP_RS19015

Genes: MLP_RS04710, MLP_RS03140, MLP_RS19015, MLP_RS17875, MLP_RS19380, MLP_RS09780, MLP_RS17040, MLP_RS04685, MLP_RS04690, MLP_RS18970

Subsystem: Fructose and mannose metabolism